flavin biosynthesis II (archaea) in Ruminococcus sp. 5
Subsystem of Generated by homology with MetaCyc database (JunGeng/Microbiota-D3), a genome-scale metabolic model of Ruminococcus sp. 5. It holds 5 reactions and 6 genes.

1. FAD synthetase;FMN adenylyltransferase, EC 2.7.7.2
   ATP + FMN + H+ => FAD + diphosphate  (system)
   Genes: WP_008705471.1 or WP_020993680.1

2. 3,4-dihydroxy-2-butanone-4-phosphate synthase;3,4-dihydroxy-2-butanone 4-phosphate synthase;3,4 dihydroxy-2-butanone-4-phosphate synthase, EC 4.1.99.12
   D-ribulose 5-phosphate => 1-deoxy-L-glycero-tetrulose 4-phosphate + formate + H+  (system)
   Genes: WP_008704014.1

3. 6,7-dimethyl-8-ribityllumazine synthase, EC 2.5.1.78
   5-amino-6-(D-ribitylamino)uracil + 1-deoxy-L-glycero-tetrulose 4-phosphate => 6,7-dimethyl-8-(1-D-ribityl)lumazine + H+ + phosphate + 2 H2O  (system)
   Genes: WP_020994061.1

4. riboflavine synthetase;riboflavin synthase;riboflaving synthase, EC 2.5.1.9
   2 6,7-dimethyl-8-(1-D-ribityl)lumazine + H+ => 5-amino-6-(D-ribitylamino)uracil + riboflavin  (system)
   Genes: WP_008704016.1

5. 5-amino-6-(5-phospho-D-ribitylamino)uracil phosphatase, EC 3.1.3.104
   5-amino-6-(5-phospho-D-ribitylamino)uracil + H2O => 5-amino-6-(D-ribitylamino)uracil + phosphate  (system)
   Genes: WP_020993369.1